AGORA2 Acinetobacter baumannii WC 692, a genome-scale metabolic model of Acinetobacter baumannii WC 692: subsystems with one or two reactions

Polycyclic aromatic hydrocarbon degradation
- 1-Hydroxy-2-naphthoate + 2 H+ + NADH + O2 -> 1,2-Naphthalenediol + CO2 + H2O + NAD+ in the cytosol. Salicylate hydroxylase (EC 1.14.13.1), encoded by ACINWC692_RS05980.
- H+ + NADH + O2 + Salicylic acid, o-Hydroxybenzoic acid -> Catechol + CO2 + H2O + NAD+ in the cytosol. salicylate,NADH:oxygen oxidoreductase (1-hydroxylating, decarboxylating) (EC 1.14.13.1), encoded by ACINWC692_RS05980.

Carbon fixation pathways in prokaryotes
- 3-hydroxypropanoyl-CoA(4-) <-> H2O + acryloyl-CoA(4-) in the cytosol. 3-Hydroxypropionyl-CoA hydro-lyase, encoded by ACINWC692_RS08130 or ACINWC692_RS11370 or ACINWC692_RS07915 or ACINWC692_RS09845 or ACINWC692_RS06630 or ACINWC692_RS14640.

Aminobenzoate degradation
- 4-nitrophenyl phosphate(2-) + H2O -> H+ + phosphate + 4-Hydroxynitrobenzene, p-Nitrophenol in the cytosol. 4-Nitrophenyl phosphate phosphohydrolase (EC 3.1.3.1, 3.1.3.2, 3.1.3.41), encoded by ACINWC692_RS07140 or ACINWC692_RS24250 or ACINWC692_RS19560.

Phosphonate and phosphinate metabolism
- (2-Aminoethyl)phosphonate + Pyruvate -> L-alanine + Phosphonoacetaldehyde in the cytosol. 2 aminoethylphosphonate pyruvate transaminase (EC 2.6.1.37), encoded by ACINWC692_RS09815.

Nucleotide sugar metabolism
- dTTP + D-Glucose 1-phosphate + H+ -> dTDP-glucose(2-) + Diphosphate in the cytosol. Glucose-1-Phosphate Thymidylyltransferase (EC 2.7.7.24), no gene assigned.
- dTDP-glucose(2-) -> dTDP-4-dehydro-6-deoxy-alpha-D-glucose(2-) + H2O in the cytosol. DTDPglucose 4, 6-Dehydratase (EC 4.2.1.46), no gene assigned.

Galactose metabolism
- D-Glucose 1-phosphate + H+ + UTP <-> Diphosphate + UDPglucose in the cytosol. UTP-Glucose-1-Phosphate Uridylyltransferase (EC 2.7.7.9), encoded by ACINWC692_RS08330.
- UDPglucose <-> UDP-D-galactose(2-) in the cytosol. UDPglucose 4-Epimerase (EC 5.1.3.2), encoded by ACINWC692_RS16480 or ACINWC692_RS08315.

tRNA Charging
- L-Glutamyl-tRNA(Glu) + H+ + NADPH -> L-Glutamate 1-semialdehyde + NADP+ + tRNA (Glu) in the cytosol. glutamyl-tRNA reductase (EC 1.2.1.70), encoded by ACINWC692_RS19275.
- ATP + L-glutamate + tRNA (Glu) -> AMP + L-Glutamyl-tRNA(Glu) + Diphosphate in the cytosol. Glutamyl-tRNA synthetase (EC 6.1.1.17), encoded by ACINWC692_RS05215.

Miscellaneous
- CO2 + H2O <-> H+ + Bicarbonate in the cytosol. Carboxylic Acid Dissociation (EC 4.2.1.1), encoded by ACINWC692_RS11580 or ACINWC692_RS05310.

Biosynthesis of siderophore group nonribosomal peptides
- H2O + Isochorismate -> 2,3-Dihydro-2,3-dihydroxybenzoate + Pyruvate in the cytosol. isochorismatase (EC 3.3.2.1), encoded by ACINWC692_RS05740.

Transport, extracellular
- H+ + Indolepyruvate <-> CO2 + indol-3-ylacetaldehyde in the cytosol. Indole-3-pyruvate decarboxylase (EC 4.1.1.43, 4.1.1.74), encoded by ACINWC692_RS14170.

Aminophosphonate metabolism
- H2O + Phosphonoacetaldehyde -> Acetaldehyde + phosphate in the cytosol. phosphonoacetaldehyde hydrolase (EC 3.11.1.1), encoded by ACINWC692_RS09820.

Oxidative phosphorylation
- H2O + Diphosphate -> H+ + 2 phosphate in the cytosol. Inorganic Diphosphatase (EC 3.6.1.1), encoded by ACINWC692_RS13390.

Starch and sucrose metabolism
- D-Glucose 6-phosphate + UDPglucose -> H+ + alpha,alpha-Trehalose 6-phosphate + UDP in the cytosol. alpha,alpha-trehalose-phosphate synthase (UDP-forming) (EC 2.4.1.15), encoded by ACINWC692_RS19110.
- H2O + alpha,alpha-Trehalose 6-phosphate -> phosphate + Trehalose in the cytosol. trehalose-phosphatase (EC 3.1.3.12), encoded by ACINWC692_RS19115.